One subsystem of EMBL GEMs Campylobacter coli aerotolerant OR12, a genome-scale metabolic model of Campylobacter coli aerotolerant OR12: 10 reactions and 11 genes.
The model file names no subsystems; reactions are grouped by the subsystem or pathway that their identifiers have in BiGG, VMH, KEGG or MetaCyc, so a group may be only a fragment of its pathway.

1. Alanyl aminopeptidase (cys-gly), EC 3.4.13.18
   Cys-Gly + H2O -> L-Cysteine + Glycine  (cytosol)
   Genes: WP_002786435.1

2. Cysteine synthase  Thiosulfate, EC 2.5.1.47, 2.5.1.49, 4.2.99.8
   O-Acetyl-L-serine + Reduced thioredoxin + Thiosulfate <-> Acetate + L-Cysteine + H+ + Sulfite + Oxidized thioredoxin  (cytosol)
   Genes: cysK

3. Cysteine Desulfhydrase, EC 4.4.1.8
   L-Cysteine + H2O -> Hydrogen sulfide + Ammonium + Pyruvate  (cytosol)
   Genes: WP_052778840.1

4. Cysteine synthase, EC 2.5.1.65
   O-Acetyl-L-serine + Hydrogen sulfide -> Acetate + L-Cysteine + H+  (cytosol)
   Genes: cysK

5. Cysteine synthase, EC 2.5.1.47, 2.5.1.65
   O-Acetyl-L-serine + Hydrogen sulfide -> Acetate + L-Cysteine  (cytosol)
   Genes: cysK

6. 3',5'-bisphosphate nucleotidase, EC 3.1.3.7
   H2O + Adenosine 3',5'-bisphosphate -> AMP + Phosphate  (cytosol)
   Genes: WP_002825511.1 or WP_052777582.1

7. Sulfate adenyltransferase, EC 2.7.7.4
   ATP + GTP + H2O + Sulfate -> Adenosine 5'-phosphosulfate + GDP + Phosphate + Diphosphate  (cytosol)
   Genes: tuf or (cysD and WP_058914572.1)

8. Adenylyl-sulfate kinase, EC 2.7.1.25
   Adenosine 5'-phosphosulfate + ATP -> ADP + H+ + 3'-Phosphoadenylyl sulfate  (cytosol)
   Genes: WP_058914574.1

9. Serine O-acetyltransferase, EC 2.3.1.30
   Acetyl-CoA + L-Serine <-> O-Acetyl-L-serine + Coenzyme A  (cytosol)
   Genes: cysE

10. O-acetyl-L-serine sulfhydrylase, EC 2.5.1.47
   O-Acetyl-L-serine + Thiosulfate -> Acetate + S-Sulfo-L-cysteine  (cytosol)
   Genes: cysK or WP_052781056.1

Genes: WP_058914574.1, cysK, WP_002786435.1, WP_002825511.1, WP_052777582.1, WP_052778840.1, tuf, cysD, WP_058914572.1, cysE, WP_052781056.1

Subsystem: Cysteine Metabolism